One subsystem of AGORA2 Bacteroides sp 3 1 33FAA, a genome-scale metabolic model of Bacteroides sp 3 1 33FAA, version 2.01: 15 reactions and 18 genes.

- D-ribulose 5-phosphate(2-) <-> D-Arabinose 5-phosphate in the cytosol. arabinose-5-phosphate isomerase (EC 5.3.1.13), encoded by 457391.3.peg.1790.
- L-arabinitol + Nicotinamide adenine dinucleotide phosphate <-> L-arabinose + proton + Nicotinamide adenine dinucleotide phosphate - reduced in the cytosol. L-arabinitol:NADP oxidoreductase (EC 1.1.1.21), encoded by 457391.3.peg.2373 and 457391.3.peg.2374.
- L-arabinose <-> L-Ribulose in the cytosol. L-arabinose isomerase (EC 5.3.1.4), encoded by 457391.3.peg.800.
- D-Altronate -> 2-Dehydro-3-deoxy-D-gluconate + Water in the cytosol. altronate hydrolase (EC 4.2.1.7), encoded by 457391.3.peg.4275.
- 2-Dehydro-3-deoxy-D-gluconate + ATP -> 2-Dehydro-3-deoxy-D-gluconate 6-phosphate + ADP + proton in the cytosol. 2-dehydro-3-deoxygluconokinase (EC 2.7.1.178, 2.7.1.45), encoded by 457391.3.peg.2132 or 457391.3.peg.4277.
- D-glucuronate <-> D-Fructuronate in the cytosol. glucuronate isomerase (D-glucuronate) (EC 5.3.1.12), encoded by 457391.3.peg.4294.
- D-Mannonate + Nicotinamide adenine dinucleotide <-> D-Fructuronate + proton + Nicotinamide adenine dinucleotide - reduced in the cytosol. Mannonate oxidoreductase (EC 1.1.1.57), encoded by 457391.3.peg.1799.
- D-Galacturonate <-> D-Tagaturonate in the cytosol. glucuronate isomerase (D-galacturonate) (EC 5.3.1.12), encoded by 457391.3.peg.4294.
- D-Altronate + Nicotinamide adenine dinucleotide <-> proton + Nicotinamide adenine dinucleotide - reduced + D-Tagaturonate in the cytosol. tagaturonate reductase (EC 1.1.1.58), encoded by 457391.3.peg.4295.
- D-Mannonate -> 2-Dehydro-3-deoxy-D-gluconate + Water in the cytosol. D-mannonate hydrolyase (EC 4.2.1.8), encoded by 457391.3.peg.1798 and 457391.3.peg.4257.
- L-Ribulose 5-phosphate <-> L-Xylulose 5-phosphate in the cytosol. L-ribulose-5-phosphate 3-epimerase (EC 5.1.3.22, 5.-.-.-), encoded by 457391.3.1141_38.peg.
- L-Ribulose 5-phosphate <-> D-xylulose 5-phosphate(2-) in the cytosol. L-ribulose-phosphate 4-epimerase (EC 5.1.3.4), encoded by 457391.3.peg.799.
- ATP + L-xylulose <-> ADP + proton + L-Xylulose 1-phosphate in the cytosol. Rhamnulokinase (EC 2.7.1.5), encoded by 457391.3.peg.2394.
- Water + 2 Nicotinamide adenine dinucleotide + UDPglucose <-> 3 proton + 2 Nicotinamide adenine dinucleotide - reduced + UDP-D-glucuronate in the cytosol. UDPglucoseNAD+ oxidoreductase (EC 1.1.1.22), encoded by 457391.3.peg.2927 or 457391.3.peg.720.
- aldehydo-D-xylose <-> D-xylulose in the cytosol. xylose isomerase (EC 5.3.1.5), encoded by 457391.3.peg.1515.

Subsystem: Pentose and glucuronate interconversions